zymosterol biosynthesis in an organism or community that the file does not name
Subsystem of B_wexlerae (DriesClose/Validation-PaRMMoSaHN), a genome-scale metabolic model of an organism or community that the file does not name. It holds 4 reactions and 1 gene.

reaction | equation | compartment | EC | gene rule | PMID
rxn03093_c0: 3beta-hydroxy-4beta-methyl-5alpha-cholest-7-ene-4alpha-carboxylate:NAD+ 3-oxidoreductase (decarboxylating) | NAD + 3beta-Hydroxy-4beta-methyl-5alpha-cholest-7-ene-4alpha-carboxylate -> CO2 + NADH + 4alpha-Methyl-5alpha-cholest-7-en-3-one | cytosol | 1.1.1.170 | KMAKEL_20850 | -
rxn04947_c0: 3beta-hydroxy-4beta-methyl-5alpha-cholest-7-ene-4alpha-carboxylate:NADP+ 3-oxidoreductase (decarboxylating) | NADP + 3beta-Hydroxy-4beta-methyl-5alpha-cholest-7-ene-4alpha-carboxylate -> CO2 + NADPH + 4alpha-Methyl-5alpha-cholest-7-en-3-one | cytosol | 1.1.1.170 | KMAKEL_20850 | -
rxn06655_c0: rxn06655 | 3 H+ + 3 O2 + 3 NADPH + Methostenol -> 4 H2O + CO2 + 3 NADP + Lathosterol | cytosol | 1.1.1.170 | KMAKEL_20850 | -
rxn07325_c0: rxn07325 | NADP + 4alpha-Methylzymosterol-4-carboxylate -> CO2 + NADPH + 3-Keto-4-methylzymosterol | cytosol | 1.1.1.170 | KMAKEL_20850 | -